Fatty acid biosynthesis in Lactobacillus iners
Subsystem of 147802.91 (emmamglass/ProbioticsAndWomensHealth), a genome-scale metabolic model of Lactobacillus iners. It holds 10 reactions and 2 genes.
The model file names no subsystems; reactions are grouped by the subsystem or pathway that their identifiers have in BiGG, VMH, KEGG or MetaCyc, so a group may be only a fragment of its pathway.
Identifiers like lpw:LpgJCM5343_03770 are KEGG genes, often of other species, which seem to stand in for this genome's matching genes.

- Octanoyl-ACP + H2O ⇌ octanoate + H+ + ACP in the cytosol. Fatty-Acyl-Acp Hydrolase (N-C8:0) (EC 3.1.2.-, 3.1.2.14), encoded by lpw:LpgJCM5343_03770.
- Decanoyl-ACP + H2O ⇌ Decanoate + H+ + ACP in the cytosol. Fatty-Acyl-Acp Hydrolase (N-C10:0) (EC 3.1.2.-, 3.1.2.14), encoded by lpw:LpgJCM5343_03770.
- Dodecanoyl-ACP + H2O ⇌ ddca + H+ + ACP in the cytosol. 3.1.2.21-RXN (EC 3.1.2.14), encoded by lpw:LpgJCM5343_03770.
- R-3-hydroxypalmitoyl-acyl-carrierprotein- + NADP + 2 H+ ⇌ 3-oxohexadecanoyl-acp + NADPH in the cytosol. (3R)-3-Hydroxypalmitoyl-[acyl-carrier-protein]:NADP+ oxidoreductase (EC 1.1.1.100, 2.3.1.85, 2.3.1.86), encoded by mro:MROS_1987.
- D-3-Hydroxydodecanoyl-[acp] + NADP ⇌ 3-oxododecanoyl-acp + NADPH in the cytosol. 3-Oxo-Dodecanoyl-[Acyl-Carrier Protein] Reductase (EC 1.1.1.100, 2.3.1.85, 2.3.1.86), encoded by mro:MROS_1987.
- (R)-3-Hydroxydecanoyl-[acyl-carrier protein] + NADP ⇌ 3-oxodecanoyl-acp + NADPH + H+ in the cytosol. (3R)-3-Hydroxydecanoyl-[acyl-carrier-protein]:NADP+ oxidoreductase (EC 1.1.1.100, 2.3.1.85, 2.3.1.86), encoded by mro:MROS_1987.
- (R)-3-Hydroxybutanoyl-[acyl-carrier protein] + NADP ⇌ Acetoacetyl-ACP + NADPH in the cytosol. (3R)-3-Hydroxybutanoyl-[acyl-carrier protein]:NADP+ oxidoreductase (EC 1.1.1.100, 2.3.1.85, 2.3.1.86), encoded by mro:MROS_1987.
- HMA + NADP ⇌ 3-oxotetradecanoyl-acp + NADPH in the cytosol. 3-Oxo-Meristoyl-[Acyl-Carrier Protein] Reductase (EC 1.1.1.100, 2.3.1.85, 2.3.1.86), encoded by mro:MROS_1987.
- (R)-3-Hydroxyoctanoyl-[acyl-carrier protein] + NADP ⇌ 3-oxooctanoyl-acp + NADPH + H+ in the cytosol. (3R)-3-Hydroxyoctanoyl-[acyl-carrier-protein]:NADP+ oxidoreductase (EC 1.1.1.100, 2.3.1.85, 2.3.1.86), encoded by mro:MROS_1987.
- D-3-Hydroxyhexanoyl-[acp] + NADP ⇌ 3-Oxohexanoyl-[acp] + NADPH in the cytosol. 3-Hydroxyhexanoyl-[Acyl-Carrier Protein] Reductase (EC 1.1.1.100, 2.3.1.85, 2.3.1.86), encoded by mro:MROS_1987.

Genes: lpw:LpgJCM5343_03770, mro:MROS_1987